A KEGG organism pathway
Organism: Streptococcus agalactiae 138spar (Prokaryotes > Bacteria > Bacilli > Streptococcus)
Projected from a reference pathway through KEGG orthologs, so not all of it need apply to this organism.

Reaction sequence 1 (genes listed for only part of it)
(1) GTP => Formamidopyrimidine nucleoside triphosphate. GTP + H2O <=> Formamidopyrimidine nucleoside triphosphate (R00428, EC 3.5.4.16). Catalysed by GTP cyclohydrolase IA: DN94_05175.
(2) Formamidopyrimidine nucleoside triphosphate => 2,5-Diaminopyrimidine nucleoside triphosphate. Formamidopyrimidine nucleoside triphosphate + H2O <=> 2,5-Diaminopyrimidine nucleoside triphosphate + Formate (R05046, EC 3.5.4.16). Catalysed by GTP cyclohydrolase IA: DN94_05175.
(3) 2,5-Diaminopyrimidine nucleoside triphosphate <=> 2,5-Diamino-6-(5'-triphosphoryl-3',4'-trihydroxy-2'-oxopentyl)-amino-4-oxopyrimidine (R05048, EC 3.5.4.16). Catalysed by GTP cyclohydrolase IA: DN94_05175.
(4) 2,5-Diamino-6-(5'-triphosphoryl-3',4'-trihydroxy-2'-oxopentyl)-amino-4-oxopyrimidine => 7,8-Dihydroneopterin 3'-triphosphate. 7,8-Dihydroneopterin 3'-triphosphate + H2O <=> 2,5-Diamino-6-(5'-triphosphoryl-3',4'-trihydroxy-2'-oxopentyl)-amino-4-oxopyrimidine (R04639, EC 3.5.4.16). Catalysed by GTP cyclohydrolase IA: DN94_05175.
(5) 7,8-Dihydroneopterin 3'-triphosphate => Dihydroneopterin phosphate. Reaction R04638. No gene is listed for this step.
(6) Dihydroneopterin phosphate => 7,8-Dihydroneopterin. Reaction R04621. No gene is listed for this step.
(7) 7,8-Dihydroneopterin => 6-(Hydroxymethyl)-7,8-dihydropterin. 7,8-Dihydroneopterin <=> Glycolaldehyde + 6-(Hydroxymethyl)-7,8-dihydropterin (R03504, EC 4.1.2.25). Catalysed by 7,8-dihydroneopterin aldolase/epimerase/oxygenase: DN94_05165.
(8) 6-(Hydroxymethyl)-7,8-dihydropterin => 6-Hydroxymethyl-7,8-dihydropterin diphosphate. ATP + 6-(Hydroxymethyl)-7,8-dihydropterin <=> AMP + 6-Hydroxymethyl-7,8-dihydropterin diphosphate (R03503, EC 2.7.6.3). Catalysed by 2-amino-4-hydroxy-6-hydroxymethyldihydropteridine diphosphokinase: DN94_05160.
(9) From the product of step 7: 6-(Hydroxymethyl)-7,8-dihydropterin => Dihydropteroate. 6-(Hydroxymethyl)-7,8-dihydropterin + 4-Aminobenzoate <=> Dihydropteroate + H2O (R03066, EC 2.5.1.15). Catalysed by dihydropteroate synthase: DN94_05170.
(10) From the product of step 8: 6-Hydroxymethyl-7,8-dihydropterin diphosphate => Dihydropteroate. 6-Hydroxymethyl-7,8-dihydropterin diphosphate + 4-Aminobenzoate <=> Diphosphate + Dihydropteroate (R03067, EC 2.5.1.15). Catalysed by dihydropteroate synthase: DN94_05170.
(11) Dihydropteroate => Dihydrofolate. ATP + Dihydropteroate + L-Glutamate <=> ADP + Orthophosphate + Dihydrofolate (R02237, EC 6.3.2.12, 6.3.2.17). Catalysed by dihydrofolate synthase / folylpolyglutamate synthase: DN94_05180.
(12) Dihydrofolate <=> Tetrahydrofolate. Tetrahydrofolate + NAD+ <=> Dihydrofolate + NADH + H+ (R00936, EC 1.5.1.3). Catalysed by dihydrofolate reductase: DN94_05800. Alternatively: Tetrahydrofolate + NADP+ <=> Dihydrofolate + NADPH + H+ (R00939, EC 1.5.1.3). Catalysed by dihydrofolate reductase: DN94_05800.

Further reactions
* GTP => 2,5-Diamino-6-(5-phospho-D-ribosylamino)pyrimidin-4(3H)-one. GTP + 4 H2O <=> Formate + 2,5-Diamino-6-(5-phospho-D-ribosylamino)pyrimidin-4(3H)-one + 2 Orthophosphate (R00425, EC 3.5.4.25). Catalysed by 3,4-dihydroxy 2-butanone 4-phosphate synthase / GTP cyclohydrolase II: DN94_03515.
* 7,8-Dihydroneopterin => 7,8-Dihydroxanthopterin. 7,8-Dihydroneopterin + Oxygen <=> 7,8-Dihydroxanthopterin + Formate + Glycolaldehyde (R11037, EC 1.13.11.81). Catalysed by 7,8-dihydroneopterin aldolase/epimerase/oxygenase: DN94_05165.
* 7,8-Dihydroneopterin <=> 7,8-Dihydromonapterin (R11073, EC 5.1.99.8). Catalysed by 7,8-dihydroneopterin aldolase/epimerase/oxygenase: DN94_05165.
* Dihydrofolate <=> Folate. Dihydrofolate + NAD+ <=> Folate + NADH + H+ (R02235, EC 1.5.1.3). Catalysed by dihydrofolate reductase: DN94_05800.
* Folate => Tetrahydrofolate. Tetrahydrofolate + 2 NAD+ <=> Folate + 2 NADH + 2 H+ (R00937, EC 1.5.1.3). Catalysed by dihydrofolate reductase: DN94_05800.
* Tetrahydrofolate <=> THF-L-glutamate. ATP + Tetrahydrofolate + L-Glutamate <=> ADP + Orthophosphate + THF-L-glutamate (R00942, EC 6.3.2.17). Catalysed by dihydrofolate synthase / folylpolyglutamate synthase: DN94_05180.
* Folate => Tetrahydrofolate. Tetrahydrofolate + 2 NADP+ <=> Folate + 2 NADPH + 2 H+ (R00940, EC 1.5.1.3). Catalysed by dihydrofolate reductase: DN94_05800.
* Dihydrofolate <=> Folate. Dihydrofolate + NADP+ <=> Folate + NADPH + H+ (R02236, EC 1.5.1.3). Catalysed by dihydrofolate reductase: DN94_05800.
* 7,8-Dihydrobiopterin => Tetrahydrobiopterin. Tetrahydrobiopterin + NADP+ <=> 7,8-Dihydrobiopterin + NADPH + H+ (R11765, EC 1.5.1.3). Catalysed by dihydrofolate reductase: DN94_05800.
* Chorismate => 4-Amino-4-deoxychorismate. Chorismate + L-Glutamine <=> 4-Amino-4-deoxychorismate + L-Glutamate (R01716, EC 2.6.1.85). Catalysed by para-aminobenzoate synthetase / 4-amino-4-deoxychorismate lyase: DN94_06810.
* 4-Amino-4-deoxychorismate => 4-Aminobenzoate. 4-Amino-4-deoxychorismate <=> 4-Aminobenzoate + Pyruvate (R05553, EC 4.1.3.38). Catalysed by para-aminobenzoate synthetase / 4-amino-4-deoxychorismate lyase: DN94_06810.
* THF-polyglutamate <=> THF-polyglutamate. ATP + THF-polyglutamate(n) + L-Glutamate <=> ADP + Orthophosphate + THF-polyglutamate(n+1) (R04241, EC 6.3.2.17). Catalysed by dihydrofolate synthase / folylpolyglutamate synthase: DN94_05180.

This pathway is Folate biosynthesis - Streptococcus agalactiae 138spar.
KEGG pathway sagc00790
Class: Metabolism > Metabolism of cofactors and vitamins
